Pathway: Degradation of aromatic compounds - Haloterrigena turkmenica
KEGG pathway htu01220
Organism: Haloterrigena turkmenica (Prokaryotes > Archaea > Methanobacteriota > Haloterrigena)
The steps and any description are KEGG's general ones. This genome's genes are matched to them by orthology.
Class: Pathway map

[Reactions]
- Catechol => 2-Hydroxymuconate semialdehyde. Catechol + Oxygen <=> 2-Hydroxymuconate semialdehyde (R00816, EC 1.13.11.2). Catalysed by catechol 2,3-dioxygenase: Htur_3542, Htur_4217.
- 4-Methylcatechol => 2-Hydroxy-5-methyl-cis,cis-muconic semialdehyde. 4-Methylcatechol + Oxygen <=> 2-Hydroxy-5-methyl-cis,cis-muconic semialdehyde (R05295, EC 1.13.11.2). Catalysed by catechol 2,3-dioxygenase: Htur_3542, Htur_4217.
- 2-Oxo-2,3-dihydrofuran-5-acetate => 3-Oxoadipate. 2-Oxo-2,3-dihydrofuran-5-acetate + H2O <=> 3-Oxoadipate (R02991, EC 3.1.1.24). Catalysed by 3-oxoadipate enol-lactonase: Htur_0037, Htur_2572.
- 2,3-Dihydroxytoluene => 2-Hydroxy-6-keto-2,4-heptadienoate. 2,3-Dihydroxytoluene + Oxygen <=> 2-Hydroxy-6-keto-2,4-heptadienoate (R04089, EC 1.13.11.2). Catalysed by catechol 2,3-dioxygenase: Htur_3542, Htur_4217.
- 3-Vinylcatechol => 2-Hydroxy-6-oxoocta-2,4,7-trienoate. 3-Vinylcatechol + Oxygen <=> 2-Hydroxy-6-oxoocta-2,4,7-trienoate (R05404, EC 1.13.11.2). Catalysed by catechol 2,3-dioxygenase: Htur_3542, Htur_4217.
- 1-Hydroxymethylnaphthalene => 1-Naphthaldehyde. 1-Hydroxymethylnaphthalene + NAD+ <=> 1-Naphthaldehyde + NADH + H+ (R06917, EC 1.1.1.1). Catalysed by alcohol dehydrogenase, propanol-preferring: Htur_3740.
- (2-Naphthyl)methanol => 2-Naphthaldehyde. (2-Naphthyl)methanol + NAD+ <=> 2-Naphthaldehyde + NADH + H+ (R06927, EC 1.1.1.1). Catalysed by alcohol dehydrogenase, propanol-preferring: Htur_3740.
